The Consensus Genome-Scale Metabolic Model of Yeast (cltorrealba/DC_dFBA_Zenteno): Glyoxylate and dicarboxylate metabolism
Organism: Saccharomyces cerevisiae S288C
10 reactions and 6 genes.

1. catalase (r_0255), EC 1.11.1.6
   2 hydrogen peroxide → 2 H2O + oxygen  (cytoplasm)
   Genes: CTT1 [YGR088W]
   Evidence: PMID 3536508
   Note: KEGG ID curated (PR #220)

2. catalase (r_0256), EC 1.11.1.6
   2 hydrogen peroxide → 2 H2O + oxygen  (peroxisome)
   Genes: CTA1 [YDR256C]
   Evidence: PMID 9931255

3. formate dehydrogenase (r_0445), EC 1.2.1.2
   formate + NAD → CO2 + NADH  (cytoplasm)
   Genes: FDH1 [YOR388C]

4. isocitrate lyase (r_0662), EC 4.1.3.1, 4.1.3.30
   isocitrate → glyoxylate + succinate  (cytoplasm)
   Genes: ICL1 [YER065C]

5. Glycolate:NAD+ oxidoreductase (r_4315), EC 1.1.1.26
   NAD + glycolate ⇌ glyoxylate + H+ + NADH  (cytoplasm)
   Genes: GOR1 [YNL274C]
   Note: added after new annotation (PR #142)

6. 3-oxalomalate glyoxylate-lyase (oxaloacetate-forming) (r_4410), EC 4.1.3.13
   3-oxalomalate(3-) ⇌ glyoxylate + oxaloacetate  (cytoplasm)
   Note: added after the Biolog update (PR #149); rhea:22032;3-oxalomalate(3-)_C Source

7. seed:rxn00681 (r_4571)
   CoA + H+ + 2-hydroxyglutarate ⇌ glyoxylate + H2O + propionyl-CoA  (cytoplasm)
   Note: metabolites observed in metabolomics data (PR #156) | model.S(400,3932) curated (PR #222) | model.S(601,3932) curated (PR #222) | model.S(610,3932) curated (PR #222)

8. malate/beta-methylmalate synthase (r_4582), EC 2.3.3.-
   glyoxylate + H2O + propionyl-CoA → CoA + H+ + (2R,3S)-3-methylmalate  (cytoplasm)
   Note: metabolites observed in metabolomics data (PR #156)

9. oxalate:CoA ligase (AMP-forming) (r_4164), EC 6.-.-.-
   ATP + CoA + Oxalate ⇌ AMP + diphosphate + Oxalyl-CoA  (peroxisome)
   Genes: PCS60 [YBR222C]
   Note: added after new annotation (PR #142)

10. 2-phosphoglycolate phosphohydrolase (r_4350), EC 3.1.3.18
   H2O + 2-phosphoglycolate → phosphate + glycolate  (cytoplasm)
   Note: added after the Biolog update (PR #149); rhea:14369;2-phosphoglycolate_P Source

Genes: CTT1, CTA1, FDH1, ICL1, PCS60, GOR1